halo_metacycmodel_80 (Halo-GEM): N10-formyl-tetrahydrofolate biosynthesis
Organism: an organism that the file does not name
9 reactions and 12 genes.

reaction | equation | compartment | EC | gene rule | PMID
5-FORMYL-THF-CYCLO-LIGASE-RXN: methenyltetrahydrofolate synthetase;5-formyltetrahydrofolate cycloligase;5,10-methenyltetrahydrofolate synthetase;5-formyltetrahydrofolate cyclo-ligase | ATP + N5-Formyl-THF-Glu-N => 5-10-METHENYL-THF-GLU-N + ADP + phosphate | system | 6.3.3.2 | g1951 | -
METHYLENETHFDEHYDROG-NADP-RXN: NADP-dependent methylene tetrahydrofolate dehydrogenase;NADP+-dependent methylenetetrahydrofolate dehydrogenase;NADP-dependent methylenetetrahydrofolate dehydrogenase;5,10-methylenetetrahydrofolate:NADP+ oxidoreductase | (-)CH2H4folate + NADP+ <=> 5-10-METHENYL-THF-GLU-N + NADPH | system | 1.5.1.5 | g2507 or g3915 | -
METHENYLTHFCYCLOHYDRO-RXN: methenyl tetrahydrofolate cyclohydrolase;methenyltetrahydrofolate cyclohydrolase;5,10-methenyltetrahydrofolate 5-hydrolase (decyclizing);5,10-methenyl-tetrahydropteroyl-[gamma-Glu] 5-hydrolase (decyclizing) | 5-10-METHENYL-THF-GLU-N + H2O <=> FORMYL-THF-GLU-N + H+ | system | 3.5.4.9 | g2507 or g3915 | -
HOMOCYSMETB12-RXN: cob(I)alamin-dependent methionine synthase | 5-METHYL-THF-GLU-N + L-homocysteine => L-methionine + H4PteGlun | system | 2.1.1.13 | g3853 | -
GLYOHMETRANS-RXN: serine hydroxymethyltransferase;5,10-methylenetetrahydrofolate:glycine hydroxymethyltransferase | L-serine + H4PteGlun <=> glycine + (-)CH2H4folate + H2O | system | 2.1.2.1 | g0652 or g2359 | -
GCVMULTI-RXN: gcv system;glycine decarboxylase;glycine cleavage complex | glycine + NAD+ + H4PteGlun <=> ammonium + CO2 + (-)CH2H4folate + NADH | system | - | g3930 or g3933 | -
1.5.1.20-RXN: 5,10-methylenetetrahydrofolate reductase;methylene tetrahydrofolate reductase | (-)CH2H4folate + NADH + H+ => 5-METHYL-THF-GLU-N + NAD+ | system | 1.5.1.20 | g1988 or g2505 | -
THYMIDYLATESYN-RXN: dTMP synthase;thymidylate synthase;5,10-methylenetetrahydrofolate:dUMP C-methyltransferase | dUMP + (-)CH2H4folate => DIHYDROFOLATE-GLU-N + dTMP | system | 2.1.1.45 | g0598 | -
DIHYDROFOLATEREDUCT-RXN: dihydrofolate reductase | DIHYDROFOLATE-GLU-N + NADPH + H+ => NADP+ + H4PteGlun | system | 1.5.1.3 | g0597 | -

Genes: g3853, g0652, g2359, g3930, g3933, g0597, g1951, g1988, g2505, g0598, g2507, g3915